A KEGG organism pathway
Organism: Alteromonas sp. D210916BOD_24 (Prokaryotes > Bacteria > other Gammaproteobacteria > Alteromonas)
The steps and any description are KEGG's general ones. This genome's genes are matched to them by orthology.
Only part of this genome's gene assignments is listed here.

[Reaction sequence 1 (genes listed for only part of it)]
Step 1: 3-Phospho-D-glycerate => 3-Phosphonooxypyruvate. Reaction R01513.
Step 2: 3-Phosphonooxypyruvate => O-Phospho-L-serine. O-Phospho-L-serine + 2-Oxoglutarate <=> 3-Phosphonooxypyruvate + L-Glutamate (R04173, EC 2.6.1.52). Catalysed by phosphoserine aminotransferase: serC (D210916_16010).
Step 3: O-Phospho-L-serine => L-Serine. O-Phospho-L-serine + H2O <=> L-Serine + Orthophosphate (R00582, EC 3.1.3.3). Catalysed by phosphoserine phosphatase: serB (D210916_09210).

[Further reactions]
* Glycine => L-Serine. 5,10-Methylenetetrahydrofolate + Glycine + H2O <=> Tetrahydrofolate + L-Serine (R00945, EC 2.1.2.1). Catalysed by glycine hydroxymethyltransferase: glyA (D210916_09270).
* 2-Phospho-D-glycerate <=> Phosphoenolpyruvate. 2-Phospho-D-glycerate <=> Phosphoenolpyruvate + H2O (R00658, EC 4.2.1.11). Catalysed by enolase 1/2/3: eno (D210916_05790).
* Phosphoenolpyruvate => Oxaloacetate. Orthophosphate + Oxaloacetate <=> H2O + Phosphoenolpyruvate + CO2 (R00345, EC 4.1.1.31). Catalysed by phosphoenolpyruvate carboxylase: ppc (D210916_26870).
* Oxaloacetate => (S)-Malate. (S)-Malate + NAD+ <=> Oxaloacetate + NADH + H+ (R00342, EC 1.1.1.37). Catalysed by malate dehydrogenase: mdh (D210916_26890).
* Acetate <=> Acetyl phosphate. ATP + Acetate <=> ADP + Acetyl phosphate (R00315, EC 2.7.2.1). Catalysed by acetate kinase: ackA (D210916_19390).
* Acetyl phosphate <=> Acetyl-CoA. Acetyl-CoA + Orthophosphate <=> CoA + Acetyl phosphate (R00230, EC 2.3.1.8). Catalysed by phosphate acetyltransferase: pta (D210916_19380).
* Acetate <=> Acetyl-CoA. ATP + Acetate + CoA <=> AMP + Diphosphate + Acetyl-CoA (R00235, EC 6.2.1.1). Catalysed by acetyl-CoA synthetase: acs (D210916_27120).
* (2R)-3-Sulfolactate => 3-Sulfopyruvate. (2R)-3-Sulfolactate + NAD+ <=> 3-Sulfopyruvate + NADH + H+ (R07136, EC 1.1.1.37). Catalysed by malate dehydrogenase: mdh.
* D-Fructose 6-phosphate => D-Fructose 1,6-bisphosphate. ATP + D-Fructose 6-phosphate <=> ADP + D-Fructose 1,6-bisphosphate (R00756, EC 2.7.1.11). Catalysed by 6-phosphofructokinase 1: pfkA (D210916_14690).
* L-Serine => 5,10-Methylenetetrahydromethanopterin. L-Serine + 5,6,7,8-Tetrahydromethanopterin <=> 5,10-Methylenetetrahydromethanopterin + Glycine + H2O (R09099, EC 2.1.2.1). Catalysed by glycine hydroxymethyltransferase: glyA.
* 2-Phospho-D-glycerate <=> 3-Phospho-D-glycerate (R01518, EC 5.4.2.11). Catalysed by 2,3-bisphosphoglycerate-dependent phosphoglycerate mutase: gpmA (D210916_00020).
* Pyruvate => Phosphoenolpyruvate. ATP + Pyruvate + H2O <=> AMP + Phosphoenolpyruvate + Orthophosphate (R00199, EC 2.7.9.2). Catalysed by pyruvate, water dikinase: ppsA (D210916_13140).
* S-Formylglutathione => Formate. S-Formylglutathione + H2O <=> Formate + Glutathione (R00527, EC 3.1.2.12). Catalysed by S-formylglutathione hydrolase: fghA (D210916_26330).

This pathway is Methane metabolism - Alteromonas sp. D210916BOD_24.
KEGG pathway altd00680
Class: Metabolism > Energy metabolism
